One subsystem of Methanobrevibacter smithii ATCC 35061 (vivarium-collective/Rebekahs_Rotation_Project), a genome-scale metabolic model of Methanobrevibacter smithii ATCC 35061: 5 reactions and 9 genes.

- 2 D-alanine + ATP → ADP + D-Alanyl-D-alanine + H+ + phosphate in the cytoplasm. D-alanine--D-alanine ligase (EC 6.3.2.4), no gene assigned.
- L-aspartate(1-) + ATP + L-citrulline ⇌ AMP + N(omega)-(L-Arginino)succinate + H+ + Diphosphate in the cytoplasm. argininosuccinate synthase, reversible (EC 6.3.4.5), encoded by 420247.6.peg.1060.
- N(omega)-(L-Arginino)succinate ⇌ L-argininium(1+) + Fumarate in the cytoplasm. Argininosuccinate Lyase (EC 4.3.2.1), encoded by 420247.6.peg.1126 or 420247.6.peg.187. KEGG R01086.
- L-aspartate(1-) + ATP + L-glutamine + H2O → AMP + L-asparagine + L-glutamate(1-) + H+ + Diphosphate in the cytoplasm. Asparagine Synthase (Glutamine-Hydrolysing) (EC 6.3.5.4), encoded by 420247.6.peg.156. KEGG R00578.
- 2-Oxoglutarate + L-aspartate(1-) ⇌ L-glutamate(1-) + Oxaloacetate in the cytoplasm. Aspartate Transaminase (EC 2.6.1.1), encoded by 420247.6.peg.1484 or 420247.6.peg.44 or 420247.6.peg.593 or 420247.6.peg.636 or 420247.6.peg.767. KEGG R00355.

Genes: 420247.6.peg.1126, 420247.6.peg.187, 420247.6.peg.1060, 420247.6.peg.156, 420247.6.peg.1484, 420247.6.peg.44, 420247.6.peg.593, 420247.6.peg.636, 420247.6.peg.767

Subsystem: Alanine and aspartate metabolism